Biosynthesis of secondary metabolites - Torulaspora delbrueckii (part 3 of 3)
KEGG pathway tdl01110
Organism: Torulaspora delbrueckii (Eukaryotes > Fungi > Ascomycetes > Saccharomycetes)
Genes are placed on KEGG's reference pathway by orthology. The organism may not use every step.

## Further reactions
  4-Hydroxy-3-polyprenylbenzoate <=> 3,4-Dihydroxy-5-polyprenylbenzoate. 4-Hydroxy-3-polyprenylbenzoate + 2 Reduced [2Fe-2S] ferredoxin + Oxygen + 2 H+ <=> 3,4-Dihydroxy-5-polyprenylbenzoate + 2 Oxidized [2Fe-2S] ferredoxin + H2O (R08770, EC 1.14.15.45). Catalysed by 4-hydroxy-3-polyprenylbenzoate 5-hydroxylase / 2-methoxy-6-polyprenylphenol 4-hydroxylase: TDEL0C05980 (TDEL_0C05980).
  3,4-Dihydroxy-5-polyprenylbenzoate <=> 3-Methoxy-4-hydroxy-5-polyprenylbenzoate. 3,4-Dihydroxy-5-polyprenylbenzoate + S-Adenosyl-L-methionine <=> 3-Methoxy-4-hydroxy-5-polyprenylbenzoate + S-Adenosyl-L-homocysteine (R08771, EC 2.1.1.114). Catalysed by polyprenyldihydroxybenzoate methyltransferase / 3-demethylubiquinol 3-O-methyltransferase: TDEL0D05250 (TDEL_0D05250).
  3-Methoxy-4-hydroxy-5-polyprenylbenzoate <=> 2-Polyprenyl-6-methoxyphenol. 3-Methoxy-4-hydroxy-5-polyprenylbenzoate <=> 2-Polyprenyl-6-methoxyphenol + CO2 (R08772, EC 4.1.1.130). Catalysed by 4-hydroxy-3-methoxy-5-polyprenylbenzoate decarboxylase: TDEL0F05350 (TDEL_0F05350).
  2-Polyprenyl-6-methoxyphenol <=> 2-Polyprenyl-6-methoxy-1,4-benzoquinone. 2-Polyprenyl-6-methoxyphenol + Oxygen <=> 2-Polyprenyl-6-methoxy-1,4-benzoquinone + H2O (R08773, EC 1.14.13.-). Catalysed by 4-hydroxy-3-polyprenylbenzoate 5-hydroxylase / 2-methoxy-6-polyprenylphenol 4-hydroxylase: TDEL0C05980.
  2-Polyprenyl-6-methoxy-1,4-benzoquinone <=> 2-Polyprenyl-3-methyl-6-methoxy-1,4-benzoquinone. 2-Polyprenyl-6-methoxy-1,4-benzoquinone + S-Adenosyl-L-methionine <=> 2-Polyprenyl-3-methyl-6-methoxy-1,4-benzoquinone + S-Adenosyl-L-homocysteine (R08774). Catalysed by 2-methoxy-6-polyprenyl-1,4-benzoquinol methylase: TDEL0B00640.
  2-Polyprenyl-3-methyl-6-methoxy-1,4-benzoquinone <=> 2-Polyprenyl-3-methyl-5-hydroxy-6-methoxy-1,4-benzoquinone. 2-Polyprenyl-3-methyl-6-methoxy-1,4-benzoquinone + Reduced acceptor + Oxygen <=> 2-Polyprenyl-3-methyl-5-hydroxy-6-methoxy-1,4-benzoquinone + Acceptor + H2O (R08775, EC 1.14.13.-). Catalysed by 3-demethoxyubiquinol 3-hydroxylase: TDEL0D02560.
  2-Polyprenyl-3-methyl-5-hydroxy-6-methoxy-1,4-benzoquinone <=> Ubiquinone. 2-Polyprenyl-3-methyl-5-hydroxy-6-methoxy-1,4-benzoquinone + S-Adenosyl-L-methionine <=> Ubiquinone + S-Adenosyl-L-homocysteine (R08781, EC 2.1.1.64). Catalysed by polyprenyldihydroxybenzoate methyltransferase / 3-demethylubiquinol 3-O-methyltransferase: TDEL0D05250.
  2-Polyprenyl-3-methyl-6-methoxy-1,4-benzoquinone <=> 2-Polyprenyl-3-methyl-5-hydroxy-6-methoxy-1,4-benzoquinone. 2-Polyprenyl-3-methyl-6-methoxy-1,4-benzoquinone + NADH + Oxygen <=> 2-Polyprenyl-3-methyl-5-hydroxy-6-methoxy-1,4-benzoquinone + NAD+ + H2O (R13408, EC 1.14.13.253). Catalysed by 3-demethoxyubiquinone 3-hydroxylase (NADH): TDEL0D02560.
  D-Fructose 6-phosphate <=> D-Fructose 1,6-bisphosphate. ATP + D-Fructose 6-phosphate <=> ADP + D-Fructose 1,6-bisphosphate (R00756, EC 2.7.1.11). Catalysed by 6-phosphofructokinase 1: TDEL0A07180 (TDEL_0A07180), TDEL0G01090 (TDEL_0G01090).
  D-Fructose 1,6-bisphosphate <=> Glycerone phosphate + D-Glyceraldehyde 3-phosphate (R01068, EC 4.1.2.13). Catalysed by fructose-bisphosphate aldolase, class II: TDEL0B06660 (TDEL_0B06660).
  D-Glyceraldehyde 3-phosphate <=> Glycerone phosphate (R01015, EC 5.3.1.1). Catalysed by triosephosphate isomerase (TIM): TDEL0D03380 (TDEL_0D03380).
  D-Glyceraldehyde 3-phosphate <=> 3-Phospho-D-glyceroyl phosphate. D-Glyceraldehyde 3-phosphate + Orthophosphate + NAD+ <=> 3-Phospho-D-glyceroyl phosphate + NADH + H+ (R01061, EC 1.2.1.12). Catalysed by glyceraldehyde 3-phosphate dehydrogenase (phosphorylating): TDEL0E04750 (TDEL_0E04750).
  D-Glyceraldehyde 3-phosphate + D-Fructose 6-phosphate <=> D-Erythrose 4-phosphate + D-Xylulose 5-phosphate. D-Fructose 6-phosphate + D-Glyceraldehyde 3-phosphate <=> D-Erythrose 4-phosphate + D-Xylulose 5-phosphate (R01067, EC 2.2.1.1). Catalysed by transketolase: TDEL0C05140 (TDEL_0C05140).
  D-Glyceraldehyde 3-phosphate + Sedoheptulose 7-phosphate <=> D-Xylulose 5-phosphate + D-Ribose 5-phosphate. Sedoheptulose 7-phosphate + D-Glyceraldehyde 3-phosphate <=> D-Ribose 5-phosphate + D-Xylulose 5-phosphate (R01641, EC 2.2.1.1). Catalysed by transketolase: TDEL0C05140.
  D-Ribose 5-phosphate <=> 5-Phospho-alpha-D-ribose 1-diphosphate. ATP + D-Ribose 5-phosphate <=> AMP + 5-Phospho-alpha-D-ribose 1-diphosphate (R01049, EC 2.7.6.1). Catalysed by ribose-phosphate pyrophosphokinase: TDEL0A03190 (TDEL_0A03190), TDEL0C01560 (TDEL_0C01560), TDEL0D04570 (TDEL_0D04570), TDEL0E00920 (TDEL_0E00920).
  D-Ribose 5-phosphate <=> D-Ribulose 5-phosphate (R01056, EC 5.3.1.6). Catalysed by ribose 5-phosphate isomerase A: TDEL0F01420 (TDEL_0F01420).
  D-Glyceraldehyde 3-phosphate + Sedoheptulose 7-phosphate <=> D-Erythrose 4-phosphate + D-Fructose 6-phosphate. Sedoheptulose 7-phosphate + D-Glyceraldehyde 3-phosphate <=> D-Erythrose 4-phosphate + D-Fructose 6-phosphate (R08575, EC 2.2.1.2). Catalysed by transaldolase: TDEL0E01870 (TDEL_0E01870).
  D-Fructose 6-phosphate <=> D-Fructose 1,6-bisphosphate. D-Fructose 1,6-bisphosphate + H2O <=> D-Fructose 6-phosphate + Orthophosphate (R00762, EC 3.1.3.11). Catalysed by fructose-1,6-bisphosphatase I: TDEL0E01450 (TDEL_0E01450).
  L-2-Aminoadipate <=> 2-Oxoadipate. L-2-Aminoadipate + 2-Oxoglutarate <=> 2-Oxoadipate + L-Glutamate (R01939, EC 2.6.1.39). Catalysed by aromatic amino acid aminotransferase I / 2-aminoadipate transaminase: TDEL0D05790.
  2-Oxoadipate <=> Glutaryl-CoA. 2-Oxoadipate + CoA + NAD+ <=> Glutaryl-CoA + CO2 + NADH + H+ (R01933, EC 1.2.1.-). Catalysed by dihydrolipoyl dehydrogenase: TDEL0C00820; 2-oxoglutarate dehydrogenase E2 component (dihydrolipoamide succinyltransferase): TDEL0F04540.
  L-2-Aminoadipate <=> L-2-Aminoadipate adenylate. L-2-Aminoadipate + ATP <=> L-2-Aminoadipate adenylate + Diphosphate (R03098, EC 1.2.1.95). Catalysed by L-2-aminoadipate reductase: TDEL0C05110 (TDEL_0C05110).
  L-2-Aminoadipate adenylate <=> alpha-Aminoadipoyl-S-acyl enzyme. L-2-Aminoadipate adenylate + Holo-Lys2 <=> alpha-Aminoadipoyl-S-acyl enzyme + AMP (R04863, EC 1.2.1.95). Catalysed by L-2-aminoadipate reductase: TDEL0C05110.
  alpha-Aminoadipoyl-S-acyl enzyme <=> L-2-Aminoadipate 6-semialdehyde. alpha-Aminoadipoyl-S-acyl enzyme + NADPH + H+ <=> L-2-Aminoadipate 6-semialdehyde + Holo-Lys2 + NADP+ (R04390, EC 1.2.1.95). Catalysed by L-2-aminoadipate reductase: TDEL0C05110.
  N6-(L-1,3-Dicarboxypropyl)-L-lysine <=> L-Lysine. N6-(L-1,3-Dicarboxypropyl)-L-lysine + NAD+ + H2O <=> L-Lysine + 2-Oxoglutarate + NADH + H+ (R00715, EC 1.5.1.7). Catalysed by saccharopine dehydrogenase (NAD+, L-lysine forming): TDEL0B07590 (TDEL_0B07590).
  L-2-Aminoadipate 6-semialdehyde <=> N6-(L-1,3-Dicarboxypropyl)-L-lysine. N6-(L-1,3-Dicarboxypropyl)-L-lysine + NADP+ + H2O <=> L-Glutamate + L-2-Aminoadipate 6-semialdehyde + NADPH + H+ (R02315, EC 1.5.1.10). Catalysed by saccharopine dehydrogenase (NADP+, L-glutamate forming): TDEL0A07910 (TDEL_0A07910).
  Cephalosporin C <=> (7R)-7-(5-Carboxy-5-oxopentanoyl)aminocephalosporinate. Cephalosporin C + H2O + Oxygen <=> (7R)-7-(5-Carboxy-5-oxopentanoyl)aminocephalosporinate + Ammonia + Hydrogen peroxide (R07400, EC 1.4.3.3). Catalysed by D-amino-acid oxidase: TDEL0C00920 (TDEL_0C00920), TDEL0D02660 (TDEL_0D02660).
  S-Adenosyl-L-methionine <=> S-Adenosylmethioninamine. S-Adenosyl-L-methionine + H+ <=> S-Adenosylmethioninamine + CO2 (R00178, EC 4.1.1.50). Catalysed by S-adenosylmethionine decarboxylase: TDEL0B00970 (TDEL_0B00970).
  L-Arginine <=> Urea + L-Ornithine. L-Arginine + H2O <=> L-Ornithine + Urea (R00551, EC 3.5.3.1). Catalysed by arginase: TDEL0A05460 (TDEL_0A05460).
  Urea <=> Urea-1-carboxylate. ATP + Urea + HCO3- <=> ADP + Orthophosphate + Urea-1-carboxylate (R00774, EC 6.3.4.6). Catalysed by urea carboxylase / allophanate hydrolase: TDEL0B03290 (TDEL_0B03290).
  Urea-1-carboxylate <=> CO2. Urea-1-carboxylate + H2O <=> 2 CO2 + 2 Ammonia (R00005, EC 3.5.1.54). Catalysed by urea carboxylase / allophanate hydrolase: TDEL0B03290.
  Prephenate <=> 3-(4-Hydroxyphenyl)pyruvate. Prephenate + NADP+ <=> 3-(4-Hydroxyphenyl)pyruvate + CO2 + NADPH + H+ (R01730, EC 1.3.1.13). Catalysed by prephenate dehydrogenase (NADP+): TDEL0A05400 (TDEL_0A05400).
  Isocitrate <=> 2-Oxoglutarate. Isocitrate + NAD+ <=> 2-Oxoglutarate + CO2 + NADH + H+ (R00709, EC 1.1.1.41). Catalysed by isocitrate dehydrogenase (NAD+): TDEL0A03370 (TDEL_0A03370), TDEL0C03840 (TDEL_0C03840).
  Isocitrate <=> Oxalosuccinate. Isocitrate + NADP+ <=> Oxalosuccinate + NADPH + H+ (R01899, EC 1.1.1.42). Catalysed by isocitrate dehydrogenase: TDEL0B06100 (TDEL_0B06100), TDEL0E01160 (TDEL_0E01160).
  Oxalosuccinate <=> 2-Oxoglutarate. Oxalosuccinate <=> 2-Oxoglutarate + CO2 (R00268, EC 1.1.1.42). Catalysed by isocitrate dehydrogenase: TDEL0B06100, TDEL0E01160.
  (S)-Malate <=> Fumarate. (S)-Malate <=> Fumarate + H2O (R01082, EC 4.2.1.2). Catalysed by fumarate hydratase, class II: TDEL0G04580 (TDEL_0G04580).
  D-Glucose 1-phosphate <=> alpha-D-Glucose 6-phosphate (R00959, EC 5.4.2.2). Catalysed by phosphoglucomutase: TDEL0A02210 (TDEL_0A02210), TDEL0B00570 (TDEL_0B00570), TDEL0E00210 (TDEL_0E00210).
  alpha-D-Glucose 6-phosphate <=> beta-D-Glucose 6-phosphate (R02739, EC 5.1.3.15, 5.3.1.9). Catalysed by glucose-6-phosphate 1-epimerase: TDEL0A02320 (TDEL_0A02320); glucose-6-phosphate isomerase: TDEL0B02990 (TDEL_0B02990).
  beta-D-Glucose 6-phosphate <=> D-Glucono-1,5-lactone 6-phosphate. beta-D-Glucose 6-phosphate + NADP+ <=> D-Glucono-1,5-lactone 6-phosphate + NADPH + H+ (R02736, EC 1.1.1.363, 1.1.1.49). Catalysed by glucose-6-phosphate 1-dehydrogenase: TDEL0E00380 (TDEL_0E00380).
  D-Glucono-1,5-lactone 6-phosphate <=> 6-Phospho-D-gluconate. D-Glucono-1,5-lactone 6-phosphate + H2O <=> 6-Phospho-D-gluconate (R02035, EC 3.1.1.31). Catalysed by 6-phosphogluconolactonase: TDEL0A07600 (TDEL_0A07600), TDEL0G01020 (TDEL_0G01020).
  6-Phospho-D-gluconate <=> D-Ribulose 5-phosphate. 6-Phospho-D-gluconate + NADP+ <=> D-Ribulose 5-phosphate + CO2 + NADPH + H+ (R01528, EC 1.1.1.44). Catalysed by 6-phosphogluconate dehydrogenase: TDEL0G00790 (TDEL_0G00790).
  6-Phospho-D-gluconate <=> D-Ribulose 5-phosphate. 6-Phospho-D-gluconate + NAD+ <=> D-Ribulose 5-phosphate + CO2 + NADH + H+ (R10221, EC 1.1.1.343). Catalysed by 6-phosphogluconate dehydrogenase: TDEL0G00790.
  beta-D-Glucose 6-phosphate <=> D-Glucono-1,5-lactone 6-phosphate. beta-D-Glucose 6-phosphate + NAD+ <=> D-Glucono-1,5-lactone 6-phosphate + NADH + H+ (R10907, EC 1.1.1.363). Catalysed by glucose-6-phosphate 1-dehydrogenase: TDEL0E00380.
  alpha-D-Glucose 6-phosphate <=> beta-D-Fructose 6-phosphate (R02740, EC 5.3.1.9). Catalysed by glucose-6-phosphate isomerase: TDEL0B02990.
  alpha-D-Glucose 6-phosphate <=> D-Fructose 6-phosphate (R13199, EC 5.3.1.9). Catalysed by glucose-6-phosphate isomerase: TDEL0B02990.
  D-Glucose 1-phosphate <=> D-Glucose 6-phosphate (R08639, EC 5.4.2.2). Catalysed by phosphoglucomutase: TDEL0A02210, TDEL0B00570, TDEL0E00210.
  D-Glucose 6-phosphate <=> D-Glucose. ATP + D-Glucose <=> ADP + D-Glucose 6-phosphate (R00299, EC 2.7.1.1). Catalysed by hexokinase: TDEL0C06700 (TDEL_0C06700), TDEL0D06490 (TDEL_0D06490).
  D-Gluconic acid <=> 6-Phospho-D-gluconate. ATP + D-Gluconic acid <=> ADP + 6-Phospho-D-gluconate (R01737, EC 2.7.1.12). Catalysed by gluconokinase: TDEL0B01580 (TDEL_0B01580).
  D-Glucose 6-phosphate <=> D-Fructose 6-phosphate (R00771, EC 5.3.1.9). Catalysed by glucose-6-phosphate isomerase: TDEL0B02990.
  D-Glucose 6-phosphate <=> 1D-myo-Inositol 3-phosphate (R07324, EC 5.5.1.4). Catalysed by myo-inositol-1-phosphate synthase: TDEL0C03580 (TDEL_0C03580).
  1D-myo-Inositol 3-phosphate <=> myo-Inositol. 1D-myo-Inositol 3-phosphate + H2O <=> myo-Inositol + Orthophosphate (R01187, EC 3.1.3.25). Catalysed by myo-inositol-1(or 4)-monophosphatase: TDEL0E03410 (TDEL_0E03410).
  Starch <=> D-Glucose 1-phosphate. Starch + Orthophosphate <=> Amylose + D-Glucose 1-phosphate (R02111, EC 2.4.1.1). Catalysed by glycogen phosphorylase: TDEL0D05780 (TDEL_0D05780); glycogen debranching enzyme: TDEL0H00300 (TDEL_0H00300).
  alpha,alpha-Trehalose <=> D-Glucose. alpha,alpha-Trehalose + H2O <=> 2 D-Glucose (R00010, EC 3.2.1.28). Catalysed by alpha,alpha-trehalase: TDEL0C02960 (TDEL_0C02960), TDEL0D04170 (TDEL_0D04170).
  L-Homoserine <=> O-Succinyl-L-homoserine. Succinyl-CoA + L-Homoserine <=> CoA + O-Succinyl-L-homoserine (R01777, EC 2.3.1.46). Catalysed by homoserine O-acetyltransferase/O-succinyltransferase: TDEL0C06340 (TDEL_0C06340).
  O-Succinyl-L-homoserine <=> Succinate + L-Cystathionine. O-Succinyl-L-homoserine + L-Cysteine <=> L-Cystathionine + Succinate (R03260, EC 2.5.1.48). Catalysed by cystathionine gamma-synthase: TDEL0D00610 (TDEL_0D00610), TDEL0E05710 (TDEL_0E05710).
  Succinate <=> Succinyl-CoA. GTP + Succinate + CoA <=> GDP + Orthophosphate + Succinyl-CoA (R00432, EC 6.2.1.4). Catalysed by succinyl-CoA synthetase alpha subunit: TDEL0A03420 (TDEL_0A03420); succinyl-CoA synthetase beta subunit: TDEL0G01060 (TDEL_0G01060).
  Succinate <=> Succinyl-CoA. ITP + Succinate + CoA <=> IDP + Orthophosphate + Succinyl-CoA (R00727, EC 6.2.1.4). Catalysed by succinyl-CoA synthetase alpha subunit: TDEL0A03420; succinyl-CoA synthetase beta subunit: TDEL0G01060.
  Succinate <=> Fumarate. Quinone + Succinate <=> Hydroquinone + Fumarate (R02164, EC 1.3.5.1). Catalysed by succinate dehydrogenase (ubiquinone) flavoprotein subunit: TDEL0E03730 (TDEL_0E03730); succinate dehydrogenase (ubiquinone) iron-sulfur subunit: TDEL0G01780 (TDEL_0G01780); succinate dehydrogenase (ubiquinone) cytochrome b560 subunit: TDEL0A01980 (TDEL_0A01980); succinate dehydrogenase (ubiquinone) membrane anchor subunit: TDEL0F05010 (TDEL_0F05010).
  L-Threonine <=> Glycine. L-Threonine <=> Glycine + Acetaldehyde (R00751, EC 4.1.2.48). Catalysed by threonine aldolase: TDEL0C02500 (TDEL_0C02500).
  L-Threonine <=> 2-Oxobutanoate. L-Threonine <=> 2-Oxobutanoate + Ammonia (R00996, EC 4.3.1.19). Catalysed by threonine dehydratase: TDEL0C01800; L-serine/L-threonine ammonia-lyase: TDEL0D06540.
  Fe-coproporphyrin III <=> Coproporphyrin III. Fe-coproporphyrin III + 2 H+ <=> Coproporphyrin III + Fe2+ (R11329, EC 4.99.1.9). Catalysed by protoporphyrin/coproporphyrin ferrochelatase: TDEL0G04040.
  Aminofructose 6-phosphate <=> Iminoerythrose 4-phosphate. Aminofructose 6-phosphate + D-Ribose 5-phosphate <=> Iminoerythrose 4-phosphate + Sedoheptulose 7-phosphate (R06590, EC 2.2.1.1). Catalysed by transketolase: TDEL0C05140.
  AMP <=> ADP. ADP + H2O <=> AMP + Orthophosphate (R00122, EC 3.6.1.5). Catalysed by Golgi apyrase: TDEL0H03120.
  AMP <=> ADP. ATP + AMP <=> 2 ADP (R00127, EC 2.7.4.3). Catalysed by adenylate kinase: TDEL0B01950 (TDEL_0B01950); adenylate kinase: TDEL0C02000 (TDEL_0C02000).
  AMP <=> IMP. AMP + H2O <=> IMP + Ammonia (R00181, EC 3.5.4.6). Catalysed by AMP deaminase: TDEL0A04430 (TDEL_0A04430).
  IMP <=> 1-(5'-Phosphoribosyl)-5-formamido-4-imidazolecarboxamide. IMP + H2O <=> 1-(5'-Phosphoribosyl)-5-formamido-4-imidazolecarboxamide (R01127, EC 3.5.4.10). Catalysed by phosphoribosylaminoimidazolecarboxamide formyltransferase / IMP cyclohydrolase: TDEL0A01920 (TDEL_0A01920).
  IMP <=> Xanthosine 5'-phosphate. IMP + NAD+ + H2O <=> Xanthosine 5'-phosphate + NADH + H+ (R01130, EC 1.1.1.205). Catalysed by IMP dehydrogenase: TDEL0D01060 (TDEL_0D01060).
  Xanthosine 5'-phosphate <=> Xanthine. Xanthosine 5'-phosphate + Diphosphate <=> Xanthine + 5-Phospho-alpha-D-ribose 1-diphosphate (R02142, EC 2.4.2.8). Catalysed by hypoxanthine phosphoribosyltransferase: TDEL0A03550 (TDEL_0A03550).
  Xanthosine <=> Xanthine. Xanthosine + Orthophosphate <=> Xanthine + alpha-D-Ribose 1-phosphate (R02297, EC 2.4.2.1). Catalysed by purine-nucleoside phosphorylase: TDEL0C02090 (TDEL_0C02090).
  AMP <=> ADP. Nucleoside triphosphate + AMP <=> NDP + ADP (R00333, EC 2.7.4.10). Catalysed by nucleoside-triphosphate--adenylate kinase: TDEL0A01280 (TDEL_0A01280).
  L-Asparagine <=> L-Aspartate. L-Asparagine + H2O <=> L-Aspartate + Ammonia (R00485, EC 3.5.1.1). Catalysed by L-asparaginase: TDEL0E02710 (TDEL_0E02710).
  Sulfate <=> Adenylyl sulfate. ATP + Sulfate <=> Diphosphate + Adenylyl sulfate (R00529, EC 2.7.7.4). Catalysed by sulfate adenylyltransferase: TDEL0E04760 (TDEL_0E04760).
  L-Asparagine <=> L-Aspartate. ATP + L-Aspartate + L-Glutamine + H2O <=> AMP + Diphosphate + L-Asparagine + L-Glutamate (R00578, EC 6.3.5.4). Catalysed by asparagine synthase (glutamine-hydrolysing): TDEL0D05520 (TDEL_0D05520).
  (S)-Lactate <=> Pyruvate. (S)-Lactate + NAD+ <=> Pyruvate + NADH + H+ (R00703, EC 1.1.1.27). Catalysed by L-lactate dehydrogenase: TDEL0C07030 (TDEL_0C07030), TDEL0F00140 (TDEL_0F00140), TDEL0H04490 (TDEL_0H04490).
  Ethanol <=> Acetaldehyde. Ethanol + NADP+ <=> Acetaldehyde + NADPH + H+ (R00746, EC 1.1.1.2). Catalysed by alcohol dehydrogenase (NADP+): TDEL0E00230 (TDEL_0E00230), TDEL0F02300 (TDEL_0F02300).
  Ethanol <=> Acetaldehyde. Ethanol + NAD+ <=> Acetaldehyde + NADH + H+ (R00754, EC 1.1.1.1). Catalysed by S-(hydroxymethyl)glutathione dehydrogenase / alcohol dehydrogenase: TDEL0C01980 (TDEL_0C01980); alcohol dehydrogenase, propanol-preferring: TDEL0A02560 (TDEL_0A02560), TDEL0D05050 (TDEL_0D05050), TDEL0F03190 (TDEL_0F03190); alcohol dehydrogenase: TDEL0G04790 (TDEL_0G04790).
  5-Phosphoribosylamine <=> 5-Phospho-alpha-D-ribose 1-diphosphate. 5-Phosphoribosylamine + Diphosphate + L-Glutamate <=> L-Glutamine + 5-Phospho-alpha-D-ribose 1-diphosphate + H2O (R01072, EC 2.4.2.14). Catalysed by amidophosphoribosyltransferase: TDEL0G00440 (TDEL_0G00440).
  L-Leucine <=> 4-Methyl-2-oxopentanoate. L-Leucine + 2-Oxoglutarate <=> 4-Methyl-2-oxopentanoate + L-Glutamate (R01090, EC 2.6.1.42). Catalysed by branched-chain amino acid aminotransferase: TDEL0D00280.
  Butanoyl-CoA <=> Crotonoyl-CoA. Butanoyl-CoA + FAD <=> FADH2 + Crotonoyl-CoA (R01175, EC 1.3.3.6). Catalysed by acyl-CoA oxidase: TDEL0D05820.
  alpha-D-Glucose <=> beta-D-Glucose (R01602, EC 5.1.3.3). Catalysed by aldose 1-epimerase: TDEL0E00150 (TDEL_0E00150), TDEL0E00190 (TDEL_0E00190), TDEL0G04910 (TDEL_0G04910).
  beta-D-Glucose <=> beta-D-Glucose 6-phosphate. ATP + beta-D-Glucose <=> ADP + beta-D-Glucose 6-phosphate (R01600, EC 2.7.1.1). Catalysed by hexokinase: TDEL0C06700, TDEL0D06490.
  Apo-[acyl-carrier protein] <=> Acyl-carrier protein. CoA + Apo-[acyl-carrier protein] <=> Adenosine 3',5'-bisphosphate + Acyl-carrier protein (R01625, EC 2.7.8.7). Catalysed by holo-[acyl-carrier protein] synthase: TDEL0A06100 (TDEL_0A06100).
  alpha-D-Glucose <=> alpha-D-Glucose 6-phosphate. ATP + alpha-D-Glucose <=> ADP + alpha-D-Glucose 6-phosphate (R01786, EC 2.7.1.1). Catalysed by hexokinase: TDEL0C06700, TDEL0D06490.
  Homoisocitrate <=> 2-Oxoadipate. Homoisocitrate + NAD+ <=> 2-Oxoadipate + CO2 + NADH + H+ (R01934, EC 1.1.1.87). Catalysed by homoisocitrate dehydrogenase: TDEL0G02180 (TDEL_0G02180).
  2-Hexaprenyl-3-methyl-5-hydroxy-6-methoxy-1,4-benzoquinone <=> Ubiquinone-6. 2-Hexaprenyl-3-methyl-5-hydroxy-6-methoxy-1,4-benzoquinone + S-Adenosyl-L-methionine <=> Ubiquinone-6 + S-Adenosyl-L-homocysteine (R02175, EC 2.1.1.64). Catalysed by polyprenyldihydroxybenzoate methyltransferase / 3-demethylubiquinol 3-O-methyltransferase: TDEL0D05250.
  N-Acetylornithine <=> N-Acetyl-L-glutamate 5-semialdehyde. N-Acetylornithine + 2-Oxoglutarate <=> N-Acetyl-L-glutamate 5-semialdehyde + L-Glutamate (R02283, EC 2.6.1.11). Catalysed by acetylornithine aminotransferase: TDEL0A00360 (TDEL_0A00360).
  Long-chain acyl-CoA <=> Long-chain fatty acid. Long-chain acyl-CoA + H2O <=> Long-chain fatty acid + CoA (R09450, EC 3.1.2.2). Catalysed by acyl-coenzyme A thioesterase 1/2/4: TDEL0E04960 (TDEL_0E04960).
  (R,R)-Butane-2,3-diol <=> (R)-Acetoin. (R,R)-Butane-2,3-diol + NAD+ <=> (R)-Acetoin + NADH + H+ (R02946, EC 1.1.1.4). Catalysed by (R,R)-butanediol dehydrogenase / meso-butanediol dehydrogenase / diacetyl reductase: TDEL0H04460 (TDEL_0H04460).
  5-Phosphoribosylamine <=> 5'-Phosphoribosylglycinamide. ATP + 5-Phosphoribosylamine + Glycine <=> ADP + Orthophosphate + 5'-Phosphoribosylglycinamide (R04144, EC 6.3.4.13). Catalysed by phosphoribosylamine--glycine ligase / phosphoribosylformylglycinamidine cyclo-ligase: TDEL0D06250 (TDEL_0D06250).
  5'-Phosphoribosylglycinamide <=> 5'-Phosphoribosyl-N-formylglycinamide. 10-Formyltetrahydrofolate + 5'-Phosphoribosylglycinamide <=> Tetrahydrofolate + 5'-Phosphoribosyl-N-formylglycinamide (R04325, EC 2.1.2.2). Catalysed by phosphoribosylglycinamide formyltransferase: TDEL0A03720 (TDEL_0A03720).
  5'-Phosphoribosyl-N-formylglycinamide <=> 2-(Formamido)-N1-(5'-phosphoribosyl)acetamidine. ATP + 5'-Phosphoribosyl-N-formylglycinamide + L-Glutamine + H2O <=> ADP + Orthophosphate + 2-(Formamido)-N1-(5'-phosphoribosyl)acetamidine + L-Glutamate (R04463, EC 6.3.5.3). Catalysed by phosphoribosylformylglycinamidine synthase: TDEL0E01670 (TDEL_0E01670).
  2-(Formamido)-N1-(5'-phosphoribosyl)acetamidine <=> Aminoimidazole ribotide. ATP + 2-(Formamido)-N1-(5'-phosphoribosyl)acetamidine <=> ADP + Orthophosphate + Aminoimidazole ribotide (R04208, EC 6.3.3.1). Catalysed by phosphoribosylamine--glycine ligase / phosphoribosylformylglycinamidine cyclo-ligase: TDEL0D06250.
  1-(5-Phospho-D-ribosyl)-5-amino-4-imidazolecarboxylate <=> Aminoimidazole ribotide. 1-(5-Phospho-D-ribosyl)-5-amino-4-imidazolecarboxylate <=> Aminoimidazole ribotide + CO2 (R04209, EC 4.1.1.21). Catalysed by phosphoribosylaminoimidazole carboxylase: TDEL0D02460 (TDEL_0D02460).
  1-(5-Phospho-D-ribosyl)-5-amino-4-imidazolecarboxylate <=> 1-(5'-Phosphoribosyl)-5-amino-4-(N-succinocarboxamide)-imidazole. ATP + 1-(5-Phospho-D-ribosyl)-5-amino-4-imidazolecarboxylate + L-Aspartate <=> ADP + Orthophosphate + 1-(5'-Phosphoribosyl)-5-amino-4-(N-succinocarboxamide)-imidazole (R04591, EC 6.3.2.6). Catalysed by phosphoribosylaminoimidazole-succinocarboxamide synthase: TDEL0D04440 (TDEL_0D04440).
  1-(5'-Phosphoribosyl)-5-amino-4-(N-succinocarboxamide)-imidazole <=> 1-(5'-Phosphoribosyl)-5-amino-4-imidazolecarboxamide. 1-(5'-Phosphoribosyl)-5-amino-4-(N-succinocarboxamide)-imidazole <=> Fumarate + 1-(5'-Phosphoribosyl)-5-amino-4-imidazolecarboxamide (R04559, EC 4.3.2.2). Catalysed by adenylosuccinate lyase: TDEL0E01760 (TDEL_0E01760).
  1-(5'-Phosphoribosyl)-5-amino-4-imidazolecarboxamide <=> 1-(5'-Phosphoribosyl)-5-formamido-4-imidazolecarboxamide. 10-Formyltetrahydrofolate + 1-(5'-Phosphoribosyl)-5-amino-4-imidazolecarboxamide <=> Tetrahydrofolate + 1-(5'-Phosphoribosyl)-5-formamido-4-imidazolecarboxamide (R04560, EC 2.1.2.3). Catalysed by phosphoribosylaminoimidazolecarboxamide formyltransferase / IMP cyclohydrolase: TDEL0A01920.
  Homoisocitrate <=> (Z)-But-1-ene-1,2,4-tricarboxylate. Homoisocitrate <=> (Z)-But-1-ene-1,2,4-tricarboxylate + H2O (R04371, EC 4.2.1.36). Catalysed by homoaconitate hydratase: TDEL0B01800 (TDEL_0B01800).
  Lathosterol <=> 7-Dehydrocholesterol. Lathosterol + 2 Ferrocytochrome b5 + Oxygen + 2 H+ <=> 7-Dehydrocholesterol + 2 Ferricytochrome b5 + 2 H2O (R07215, EC 1.14.19.20). Catalysed by Delta7-sterol 5-desaturase: TDEL0C00670.
  meso-2,3-Butanediol <=> (S)-Acetoin. meso-2,3-Butanediol + NAD+ <=> (S)-Acetoin + NADH + H+ (R10504, EC 1.1.1.-). Catalysed by (R,R)-butanediol dehydrogenase / meso-butanediol dehydrogenase / diacetyl reductase: TDEL0H04460.
  Very-long-chain (3R)-3-hydroxyacyl-CoA <=> Very-long-chain 3-oxoacyl-CoA. Very-long-chain (3R)-3-hydroxyacyl-CoA + NADP+ <=> Very-long-chain 3-oxoacyl-CoA + NADPH + H+ (R10826, EC 1.1.1.330). Catalysed by 17beta-estradiol 17-dehydrogenase / very-long-chain 3-oxoacyl-CoA reductase: TDEL0B01260 (TDEL_0B01260).
  Very-long-chain (3R)-3-hydroxyacyl-CoA <=> Very-long-chain trans-2,3-dehydroacyl-CoA. Very-long-chain (3R)-3-hydroxyacyl-CoA <=> Very-long-chain trans-2,3-dehydroacyl-CoA + H2O (R10827, EC 4.2.1.134). Catalysed by very-long-chain (3R)-3-hydroxyacyl-CoA dehydratase: TDEL0D01380 (TDEL_0D01380).
  Very-long-chain trans-2,3-dehydroacyl-CoA <=> Very-long-chain acyl-CoA. Very-long-chain acyl-CoA + NADP+ <=> Very-long-chain trans-2,3-dehydroacyl-CoA + NADPH + H+ (R10828, EC 1.3.1.93). Catalysed by very-long-chain enoyl-CoA reductase: TDEL0D04380 (TDEL_0D04380).
  UDP-glucose <=> D-Glucose 1-phosphate. UTP + D-Glucose 1-phosphate <=> Diphosphate + UDP-glucose (R00289, EC 2.7.7.9). Catalysed by UTP--glucose-1-phosphate uridylyltransferase: TDEL0B06350 (TDEL_0B06350).
  UDP-glucose <=> Amylose. UDP-glucose + Amylose <=> UDP + Amylose (R00292, EC 2.4.1.11). Catalysed by glycogen synthase: TDEL0B06310 (TDEL_0B06310); glycogenin: TDEL0H00940 (TDEL_0H00940).
  D-Fructose <=> D-Fructose 6-phosphate. ATP + D-Fructose <=> ADP + D-Fructose 6-phosphate (R00760, EC 2.7.1.1). Catalysed by hexokinase: TDEL0C06700, TDEL0D06490.
  Sucrose <=> D-Fructose. Sucrose + H2O <=> D-Fructose + D-Glucose (R00801, EC 3.2.1.26). Catalysed by beta-fructofuranosidase: TDEL0E05760 (TDEL_0E05760), TDEL0G04760 (TDEL_0G04760).
  UDP-glucose <=> alpha,alpha'-Trehalose 6-phosphate. UDP-glucose + alpha-D-Glucose 6-phosphate <=> UDP + alpha,alpha'-Trehalose 6-phosphate (R02737, EC 2.4.1.15). Catalysed by trehalose 6-phosphate synthase: TDEL0C05240 (TDEL_0C05240); trehalose 6-phosphate synthase/phosphatase: TDEL0B04150 (TDEL_0B04150).
  alpha,alpha'-Trehalose 6-phosphate <=> alpha,alpha-Trehalose. alpha,alpha'-Trehalose 6-phosphate + H2O <=> alpha,alpha-Trehalose + Orthophosphate (R02778, EC 3.1.3.12). Catalysed by trehalose 6-phosphate synthase/phosphatase: TDEL0B04150.
  Episterol + 2 Ferrocytochrome b5 + Oxygen + 2 H+ <=> 5,7,24(28)-Ergostatrienol + 2 Ferricytochrome b5 + 2 H2O (R07505). Catalysed by Delta7-sterol 5-desaturase: TDEL0C00670.
  Enzyme N6-(dihydrolipoyl)lysine + NAD+ <=> Enzyme N6-(lipoyl)lysine + NADH + H+ (R07618, EC 1.8.1.4). Catalysed by dihydrolipoyl dehydrogenase: TDEL0C00820.

## Other genes on the map
  TDEL0C07020 (TDEL_0C07020): hypothetical protein [K01568; EC 4.1.1.1]
  TDEL0E05080 (TDEL_0E05080): hypothetical protein [K01568; EC 4.1.1.1]
  TDEL0F00150 (TDEL_0F00150): hypothetical protein [K01568; EC 4.1.1.1]
  TDEL0G03210 (TDEL_0G03210): hypothetical protein [K01568; EC 4.1.1.1]
  TDEL0B00840 (TDEL_0B00840): hypothetical protein [K22337]

## Modules complete in this genome
  Valine/isoleucine biosynthesis, pyruvate => valine / 2-oxobutanoate => isoleucine (M00019)
  Shikimate pathway, phosphoenolpyruvate + erythrose-4P => chorismate (M00022)
  Tryptophan biosynthesis, chorismate => tryptophan (M00023)
  Phenylalanine biosynthesis, chorismate => phenylpyruvate => phenylalanine (M00024)
  C10-C20 isoprenoid biosynthesis, non-plant eukaryotes (M00367)
  Histidine biosynthesis, PRPP => histidine (M00026)
  Glyoxylate cycle (M00012)
  Ergocalciferol biosynthesis, FPP => ergosterol/ergocalciferol (M00102)
  Threonine biosynthesis, aspartate => homoserine => threonine (M00018)
  C5 isoprenoid biosynthesis, mevalonate pathway (M00095)
  Leucine biosynthesis, 2-oxoisovalerate => 2-oxoisocaproate (M00432)
  Heme biosynthesis, animals and fungi, glycine => heme (M00868)

## Related pathways
  Glycolysis / Gluconeogenesis; Citrate cycle (TCA cycle); Pentose phosphate pathway; Ascorbate and aldarate metabolism; Steroid biosynthesis; Ubiquinone and other terpenoid-quinone biosynthesis; Arginine biosynthesis; Purine metabolism; Alanine, aspartate and glutamate metabolism; Glycine, serine and threonine metabolism; Monobactam biosynthesis; Cysteine and methionine metabolism; Valine, leucine and isoleucine degradation; Valine, leucine and isoleucine biosynthesis; Lysine biosynthesis; Carbapenem biosynthesis; Histidine metabolism; Tryptophan metabolism; Phenylalanine, tyrosine and tryptophan biosynthesis; Phosphonate and phosphinate metabolism; Cyanoamino acid metabolism; Starch and sucrose metabolism; Glycerophospholipid metabolism; alpha-Linolenic acid metabolism; Glyoxylate and dicarboxylate metabolism; Butanoate metabolism; Riboflavin metabolism; Pantothenate and CoA biosynthesis; Porphyrin metabolism; Terpenoid backbone biosynthesis; Sesquiterpenoid and triterpenoid biosynthesis; Biosynthesis of various plant secondary metabolites
